# RNA degradation - Escherichia coli K-12 MG1655
KEGG pathway eco03018
Organism: Escherichia coli K-12 MG1655 (Prokaryotes > Bacteria > Enterobacteria > Escherichia)
Class: Genetic Information Processing > Folding, sorting and degradation

The correct processing, quality control and turnover of cellular RNA molecules are critical to many aspects in the expression of genetic information. In eukaryotes, two major pathways of mRNA decay exist and both pathways are initiated by poly(A) shortening of the mRNA. In the 5' to 3' pathway, this is followed by decapping which then permits the 5' to 3' exonucleolytic degradation of transcripts. In the 3' to 5' pathway, the exosome, a large multisubunit complex, plays a key role. The exosome exists in archaeal cells, too. In bacteria, endoribonuclease E, a key enzyme involved in RNA decay and processing, organizes a protein complex called degradosome. RNase E or R interacts with the phosphate-dependent exoribonuclease polynucleotide phosphorylase, DEAD-box helicases, and additional factors in the RNA-degrading complex.

## Genes
* rppH (b2830): RNA pyrophosphohydrolase [K08311; EC 3.6.1.-]
* rne (b1084): ribonuclease E [K08300; EC 3.1.26.12]
* rhlB (b3780): ATP-dependent RNA helicase RhlB [K03732; EC 5.6.2.7]
* eno (b2779): enolase [K01689; EC 4.2.1.11]
* pnp (b3164): polynucleotide phosphorylase [K00962; EC 2.7.7.8]
* rhlE (b0797): ATP-dependent RNA helicase RhlE [K11927; EC 5.6.2.7]
* rnr (b4179): RNase R [K12573; EC 3.1.13.1]
* deaD (b3162): ATP-dependent RNA helicase DeaD [K05592; EC 5.6.2.7]
* recQ (b3822): ATP-dependent DNA helicase RecQ [K03654; EC 5.6.2.4]
* rho (b3783): transcription termination factor Rho [K03628]
* pfkA (b3916): 6-phosphofructokinase 1 [K00850; EC 2.7.1.11]
* dnaK (b0014): chaperone protein DnaK [K04043]
* groL (b4143): chaperonin GroEL [K04077; EC 5.6.1.7]
* hfq (b4172): RNA-binding protein Hfq [K03666]
* ppk (b2501): polyphosphate kinase [K00937; EC 2.7.4.1]
* pcnB (b0143): poly(A) polymerase I [K00970; EC 2.7.7.19]
